Glutamate metabolism in an organism or community that the file does not name
Subsystem of 241209_NGAM_coef_update_GAM (AzizBenA/iABA974_SoF1_GEM), a genome-scale metabolic model of an organism or community that the file does not name. It holds 6 reactions and 11 genes.
The model file names no subsystems; reactions are grouped by the subsystem or pathway that their identifiers have in BiGG, VMH, KEGG or MetaCyc, so a group may be only a fragment of its pathway.

1. UDP N acetylglucosamine diphosphorylase, EC 2.7.7.23
   N-Acetyl-D-glucosamine 1-phosphate + H+ + UTP ⇌ Diphosphate + UDP-N-acetyl-D-galactosamine  (cytosol)
   Genes: AAFOLC_15715

2. Glutamine synthetase, EC 6.3.1.2
   ATP + L-Glutamate + Ammonium → ADP + L-Glutamine + H+ + Phosphate  (cytosol)
   Genes: AAFOLC_08495 or AAFOLC_10265 or AAFOLC_16635

3. Glutaminase, EC 1.4.1.13, 1.4.7.1, 3.5.1.2, 3.5.1.38, 4.3.3.6, 6.3.4.2, 6.3.5.2, 6.3.5.4, 6.3.5.5
   L-Glutamine + H2O → L-Glutamate + Ammonium  (cytosol)
   Genes: AAFOLC_08880 or AAFOLC_16655 or AAFOLC_18880

4. Glutamate dehydrogenase  NAD, EC 1.4.1.2, 1.4.1.3, 1.4.1.4
   L-Glutamate + H2O + NAD+ ⇌ 2-Oxoglutarate + H+ + NADH + Ammonium  (cytosol)
   Genes: AAFOLC_21310

5. Glutamate synthase  NADH2, EC 1.4.1.14
   2-Oxoglutarate + L-Glutamine + H+ + NADH → 2 L-Glutamate + NAD+  (cytosol)
   Genes: AAFOLC_21165 and AAFOLC_21170

6. Glutamate synthase (NADPH), EC 1.4.1.13
   2-Oxoglutarate + L-Glutamine + H+ + NADPH → 2 L-Glutamate + NADP+  (cytosol)
   Genes: AAFOLC_08500 or (AAFOLC_21165 and AAFOLC_21170)